Lactobacillus rhamnosus strain Lrh4 (Tjmoutinho/Lactobacillus): Carbon fixation in photosynthetic organisms
Organism: Lacticaseibacillus rhamnosus
3 reactions and 4 genes.
The model file names no subsystems; reactions are grouped by the subsystem or pathway that their identifiers have in BiGG, VMH, KEGG or MetaCyc, so a group may be only a fragment of its pathway.

1. Sedoheptulose 1,7-bisphosphate D-glyceraldehyde-3-phosphate-lyase (rxn01334_c), EC 4.1.2.-, 4.1.2.13
   Sedoheptulose 1,7-bisphosphate <-> Glycerone-phosphate + D-Erythrose4-phosphate  (cytosol)
   Genes: 47715_._155_._peg_._139 or 47715_._155_._peg_._2206

2. Sedoheptulose 1,7-bisphosphate 1-phosphohydrolase (rxn01345_c), EC 3.1.3.11, 3.1.3.37
   H2O + Sedoheptulose 1,7-bisphosphate -> Phosphate + Sedoheptulose7-phosphate  (cytosol)
   Genes: 47715_._155_._peg_._498

3. D-fructose-6-phosphate D-erythrose-4-phosphate-lyase (adding phosphate; acetyl-phosphate-forming) (rxn00548_c), EC 4.1.2.22
   Phosphate + D-fructose-6-phosphate -> H2O + Acetylphosphate + D-Erythrose4-phosphate  (cytosol)
   Genes: 47715_._155_._peg_._146